One subsystem of AGORA2 Acinetobacter junii CIP 107470, a genome-scale metabolic model of Acinetobacter junii CIP 107470, version 2.01: 15 reactions and 20 genes.

1. N-Acetylneuraminate 9-Phosphate Pyruvate-Lyase (Pyruvate-Phosphorylating), EC 2.5.1.57
   N-acetyl-D-mannosamine 6-phosphate(2-) + H2O + Phosphoenolpyruvate -> N-Acetylneuraminate 9-phosphate + phosphate  (cytosol)
   Genes: WP_004915375.1

2. N-Acyl-D-glucosamine 6-phosphate 2-epimerase
   N-Acyl-D-mannosamine 6-phosphate <-> N-Acyl-D-glucosamine 6-phosphate  (cytosol)
   Genes: F953_RS03540

3. Hexosaminidase, EC 3.2.1.52
   N,N-diacetylchitobiose + H2O <-> 2 N-acetyl-D-glucosamine  (cytosol)
   Genes: WP_004909196.1

4. N-acetylmannosamine 6-phosphate epimerase, EC 5.1.3.9
   N-acetyl-D-mannosamine 6-phosphate(2-) <-> N-acetyl-D-glucosamine 6-phosphate(2-)  (cytosol)
   Genes: F953_RS03540

5. CDPglucose 4,6-hydro-lyase, EC 4.2.1.45
   CDPglucose -> CDP-4-dehydro-6-deoxy-D-glucose + H2O  (cytosol)
   Genes: WP_004915001.1 or F953_RS14385

6. UDPglucosamine 4-epimerase
   UDP-glucosamine <-> UDP-galactosamine  (cytosol)
   Genes: F953_RS13260 or H2677_RS08480 [WP_004915596.1] or F953_RS01625 or F953_RS01660 or F953_RS15540

7. Glutamine-Fructose-6-Phosphate Transaminase, EC 2.6.1.16
   D-Fructose 6-phosphate + L-glutamine -> D-Glucosamine 6-phosphate + L-glutamate  (cytosol)
   Genes: 1217666.3.1332.peg

8. UDP-N-Acetylglucosamine Diphosphorylase, EC 2.7.7.23
   N-Acetyl-D-glucosamine 1-phosphate + H+ + UTP -> Diphosphate + UDP-N-acetyl-alpha-D-glucosamine(2-)  (cytosol)
   Genes: 1217666.3.1331_5_4.peg

9. UDP-N-acetylglucosamine 2-epimerase, EC 5.1.3.14
   UDP-N-acetyl-alpha-D-glucosamine(2-) <-> UDP-N-acetyl-D-mannosamine  (cytosol)
   Genes: F953_RS10125 or WP_004912620.1 or WP_004907253.1

10. UDP-N-acetyl-D-glucosamine 2-epimerase (Hydrolysis), EC 3.2.1.183, 5.1.3.14, 5.1.3.7
   H2O + UDP-N-acetyl-alpha-D-glucosamine(2-) <-> N-acetyl-D-mannosamine + H+ + UDP  (cytosol)
   Genes: WP_004912620.1 or F953_RS10125 or WP_004907253.1

11. N-acetylneuraminate synthase, EC 2.5.1.56, 4.1.3.19
   N-acetyl-D-mannosamine + H2O + Phosphoenolpyruvate -> N-acetylneuraminate + phosphate  (cytosol)
   Genes: WP_004915375.1

12. Acetyl-CoA:N-acetylneuraminate 4-O-acetyltransferase
   Acetyl-CoA + N-acetylneuraminate <-> N-Acetyl-4-O-acetylneuraminate + CoA  (cytosol)
   Genes: WP_004908828.1

13. UDP-N-Acetylglucosamine 4-Epimerase, EC 5.1.3.7
   UDP-N-acetyl-alpha-D-glucosamine(2-) <-> UDP-N-acetyl-D-galactosamine(2-)  (cytosol)
   Genes: F953_RS13260 or H2677_RS08480 [WP_004915596.1] or F953_RS01625 or F953_RS01660 or F953_RS15540

14. UDP-N-acetylglucosamine acyltransferase, EC 2.3.1.129
   (R)-3-Hydroxytetradecanoyl-[acyl-carrier protein] + UDP-N-acetyl-alpha-D-glucosamine(2-) <-> acyl carrier protein + UDP-3-O-(3-hydroxytetradecanoyl)-N-acetylglucosamine  (cytosol)
   Genes: WP_004915656.1 or F953_RS15660

15. UDP-N-acetylglucosamine 1-carboxyvinyltransferase (EC 2.5.1.7)
   Phosphoenolpyruvate + UDP-N-acetyl-alpha-D-glucosamine(2-) <-> phosphate + UDP-N-acetyl-3-O-(1-carboxyvinyl)-D-glucosamine  (cytosol)
   Genes: WP_004914430.1 or F953_RS13835

Subsystem: Aminosugar metabolism